One subsystem of . (ModelSEED/MicrobiomeNotebooks), a genome-scale metabolic model of Anaerostipes caccae L1-92: 7 reactions and 4 genes.
The model file names no subsystems; reactions are grouped by the subsystem or pathway that their identifiers have in BiGG, VMH, KEGG or MetaCyc, so a group may be only a fragment of its pathway.

reaction | equation | compartment | EC | gene rule | PMID
(S)-3-Hydroxybutanoyl-CoA:NADP+ oxidoreductase | NADPH + H+ + Acetoacetyl-CoA => NADP + (S)-3-Hydroxybutyryl-CoA | cytosol | 1.1.1.157 | KCEMEB_10750 | -
Succinyl-CoA:3-oxoadipate CoA-transferase | 5 H+ + Succinyl-CoA + 3-Oxoadipate <=> Succinate + 3-Oxoadipyl-CoA | cytosol | 2.8.3.6 | KCEMEB_03390 | -
4-Carboxymuconolactone carboxy-lyase | H+ + 4-Carboxymuconolactone => CO2 + 3-oxoadipate-enol-lactone | cytosol | 4.1.1.44 | KCEMEB_10425 or KCEMEB_10430 | -
dicarboxylate 3oxoacyl-coa thiolase (c7:0) | Acetyl-CoA + Glutaryl-CoA => CoA + 3-Ketopimelyl-CoA | cytosol | 2.3.1.- | - | -
3-hydroxypimeloyl-CoA:NAD+ oxidoreductase | 3-Ketopimelyl-CoA + NADH + H+ => 3-Hydroxypimelyl-CoA + NAD | cytosol | 1.1.1.259 | - | -
dicarboxylate enoyl-coa hydratase (c7:0) | 3-Hydroxypimelyl-CoA => 6-Carboxyhex-2-enoyl-CoA + H2O | cytosol | 4.2.1.- | - | -
pimeloyl-CoA:NAD+ oxidoreductase | NADH + 6-Carboxyhex-2-enoyl-CoA => NAD + Pimeloyl-CoA | cytosol | 1.3.1.62 | - | -

Genes: KCEMEB_10750, KCEMEB_03390, KCEMEB_10425, KCEMEB_10430

Subsystem: Benzoate degradation